A KEGG organism pathway
Organism: Shewanella baltica OS155 (Prokaryotes > Bacteria > other Gammaproteobacteria > Shewanella)
Genes are placed on KEGG's reference pathway by orthology. The organism may not use every step.

Reaction sequence 1
Step 1: L-Aspartate => 4-Phospho-L-aspartate. ATP + L-Aspartate <=> ADP + 4-Phospho-L-aspartate (R00480, EC 2.7.2.4). Catalysed by aspartate kinase: Sbal_0788, Sbal_3114; bifunctional aspartokinase / homoserine dehydrogenase 1: Sbal_1227; bifunctional aspartokinase / homoserine dehydrogenase 2: Sbal_3775.
Step 2: 4-Phospho-L-aspartate => L-Aspartate 4-semialdehyde. L-Aspartate 4-semialdehyde + Orthophosphate + NADP+ <=> 4-Phospho-L-aspartate + NADPH + H+ (R02291, EC 1.2.1.11). Catalysed by aspartate-semialdehyde dehydrogenase: Sbal_2744.
Step 3: L-Aspartate 4-semialdehyde => (2S,4S)-4-Hydroxy-2,3,4,5-tetrahydrodipicolinate. L-Aspartate 4-semialdehyde + Pyruvate <=> (2S,4S)-4-Hydroxy-2,3,4,5-tetrahydrodipicolinate + H2O (R10147, EC 4.3.3.7). Catalysed by 4-hydroxy-tetrahydrodipicolinate synthase: Sbal_2552.
Step 4: (2S,4S)-4-Hydroxy-2,3,4,5-tetrahydrodipicolinate => 2,3,4,5-Tetrahydrodipicolinate. 2,3,4,5-Tetrahydrodipicolinate + NAD+ + H2O <=> (2S,4S)-4-Hydroxy-2,3,4,5-tetrahydrodipicolinate + NADH + H+ (R04198, EC 1.17.1.8). Catalysed by 4-hydroxy-tetrahydrodipicolinate reductase: Sbal_3306. Alternatively: 2,3,4,5-Tetrahydrodipicolinate + NADP+ + H2O <=> (2S,4S)-4-Hydroxy-2,3,4,5-tetrahydrodipicolinate + NADPH + H+ (R04199, EC 1.17.1.8). Catalysed by 4-hydroxy-tetrahydrodipicolinate reductase: Sbal_3306.
Step 5: 2,3,4,5-Tetrahydrodipicolinate => N-Succinyl-2-L-amino-6-oxoheptanedioate. Succinyl-CoA + 2,3,4,5-Tetrahydrodipicolinate + H2O <=> CoA + N-Succinyl-2-L-amino-6-oxoheptanedioate (R04365, EC 2.3.1.117). Catalysed by 2,3,4,5-tetrahydropyridine-2,6-dicarboxylate N-succinyltransferase: Sbal_1447.
Step 6: N-Succinyl-2-L-amino-6-oxoheptanedioate <=> N-Succinyl-LL-2,6-diaminoheptanedioate. N-Succinyl-LL-2,6-diaminoheptanedioate + 2-Oxoglutarate <=> N-Succinyl-2-L-amino-6-oxoheptanedioate + L-Glutamate (R04475, EC 2.6.1.17). Catalysed by acetylornithine/N-succinyldiaminopimelate aminotransferase: Sbal_0571.
Step 7: N-Succinyl-LL-2,6-diaminoheptanedioate => LL-2,6-Diaminoheptanedioate. N-Succinyl-LL-2,6-diaminoheptanedioate + H2O <=> Succinate + LL-2,6-Diaminoheptanedioate (R02734, EC 3.5.1.18). Catalysed by succinyl-diaminopimelate desuccinylase: Sbal_2367.
Step 8: LL-2,6-Diaminoheptanedioate <=> meso-2,6-Diaminoheptanedioate (R02735, EC 5.1.1.7). Catalysed by diaminopimelate epimerase: Sbal_3995.
Step 9: meso-2,6-Diaminoheptanedioate => L-Lysine. meso-2,6-Diaminoheptanedioate <=> L-Lysine + CO2 (R00451, EC 4.1.1.20). Catalysed by diaminopimelate decarboxylase: Sbal_3996.

Further reactions
* meso-2,6-Diaminoheptanedioate => UDP-N-acetylmuramoyl-L-alanyl-gamma-D-glutamyl-meso-2,6-diaminopimelate. ATP + UDP-N-acetylmuramoyl-L-alanyl-D-glutamate + meso-2,6-Diaminoheptanedioate <=> ADP + Orthophosphate + UDP-N-acetylmuramoyl-L-alanyl-gamma-D-glutamyl-meso-2,6-diaminopimelate (R02788, EC 6.3.2.13). Catalysed by UDP-N-acetylmuramoyl-L-alanyl-D-glutamate--2,6-diaminopimelate ligase: Sbal_0397.
* UDP-N-acetylmuramoyl-L-alanyl-gamma-D-glutamyl-meso-2,6-diaminopimelate => UDP-N-acetylmuramoyl-L-alanyl-D-glutamyl-6-carboxy-L-lysyl-D-alanyl-D-alanine. ATP + UDP-N-acetylmuramoyl-L-alanyl-gamma-D-glutamyl-meso-2,6-diaminopimelate + D-Alanyl-D-alanine <=> ADP + Orthophosphate + UDP-N-acetylmuramoyl-L-alanyl-D-glutamyl-6-carboxy-L-lysyl-D-alanyl-D-alanine (R04617, EC 6.3.2.10). Catalysed by UDP-N-acetylmuramoyl-tripeptide--D-alanyl-D-alanine ligase: Sbal_0398.
* L-Homoserine <=> L-Aspartate 4-semialdehyde. L-Homoserine + NAD+ <=> L-Aspartate 4-semialdehyde + NADH + H+ (R01773, EC 1.1.1.3). Catalysed by bifunctional aspartokinase / homoserine dehydrogenase 1: Sbal_1227; bifunctional aspartokinase / homoserine dehydrogenase 2: Sbal_3775.
* L-Homoserine <=> L-Aspartate 4-semialdehyde. L-Homoserine + NADP+ <=> L-Aspartate 4-semialdehyde + NADPH + H+ (R01775, EC 1.1.1.3). Catalysed by bifunctional aspartokinase / homoserine dehydrogenase 1: Sbal_1227; bifunctional aspartokinase / homoserine dehydrogenase 2: Sbal_3775.

Name of this pathway: Lysine biosynthesis - Shewanella baltica OS155
KEGG pathway sbl00300
Class: Metabolism > Amino acid metabolism

Modules complete in this genome
* Lysine biosynthesis, succinyl-DAP pathway, aspartate => lysine (M00016)
